Ubiquinone and other terpenoid-quinone biosynthesis in Enterococcus faecalis R712
Subsystem of 699186.6 (emmamglass/PATHGENN), a genome-scale metabolic model of Enterococcus faecalis R712. It holds 21 reactions and 18 genes.
The model file names no subsystems; reactions are grouped by the subsystem or pathway that their identifiers have in BiGG, VMH, KEGG or MetaCyc, so a group may be only a fragment of its pathway.
Gene identifiers with a prefix, such as efd:EFD32_0378, appear to be sequence matches in KEGG and can belong to other species.

1. Menf (rxn19940_c), EC 5.4.4.2, 5.4.99.6
   Chorismate <-> Isochorismate  (cytosol)
   Genes: efd:EFD32_0378

2. Sephchc Synthase (rxn17648_c), EC 2.2.1.9
   2-Oxoglutarate + H+ + Isochorismate -> CO2 + 2-Succinyl-5-enolpyruvyl-6-hydroxy-3-cyclohexene-1-carboxylate  (cytosol)
   Genes: efa:EF0448

3. 5-Enolpyruvoyl-6-Hydroxy-2-Succinylcyclohex-3-Ene-1-Carboxylate Pyruvate-Lyase [(1R,6R)-6-Hydroxy-2-Succinylcyclohexa-2,4-Diene-1-Carboxylate-Forming] (rxn25492_c), EC 4.2.99.20
   2-Succinyl-5-enolpyruvyl-6-hydroxy-3-cyclohexene-1-carboxylate -> SHCHC + Pyruvate  (cytosol)
   Genes: ene:ENT_25400

4. (1R,6R)-6-hydroxy-2-succinylcyclohexa-2,4-diene-1-carboxylate hydrolyase (2-succinylbenzoate-forming) (rxn20471_c), EC 4.2.1.113
   SHCHC -> H2O + Succinylbenzoate  (cytosol)
   Genes: efl:EF62_0769

5. O-Succinylbenzoate:CoA ligase (AMP-forming) (rxn02831_c), EC 6.2.1.26
   Succinylbenzoate + ATP + CoA -> Succinylbenzoyl-CoA + PPi + AMP + H+  (cytosol)
   Genes: efs:EFS1_0326

6. Naphthoate Synthase (rxn32673_c), EC 4.1.3.36
   H+ + Succinylbenzoyl-CoA <-> 1,4-Dihydroxy-2-naphthoyl-CoA + H2O  (cytosol)
   Genes: efs:EFS1_0325

7. 1,4-dihydroxy-2-naphthoyl-CoA hydrolase (rxn25494_c), EC 3.1.2.28
   H2O + 1,4-Dihydroxy-2-naphthoyl-CoA -> CoA + H+ + 1-4-Dihydroxy-2-naphthoate  (cytosol)
   Genes: efd:EFD32_0375

8. rxn04673 (rxn04673_c), EC 2.5.1.-
   1-4-Dihydroxy-2-naphthoate + Phytyl diphosphate -> Demethylphylloquinone + CO2 + PPi + 2 H+  (cytosol)
   Genes: efa:EF2056 or efd:EFD32_2803

9. rxn04674 (rxn04674_c), EC 2.1.1.163
   S-Adenosyl-L-methionine + Demethylphylloquinone -> Vitamin K1 + S-Adenosyl-homocysteine + H+  (cytosol)
   Genes: lga:LGAS_0051 or tmm:Tmari_1396

10. R05614 (rxn32357_c), EC 2.1.1.64
   2-Octaprenyl-3-methyl-5-hydroxy-6-methoxy-1,4-benzoquinone + S-Adenosyl-L-methionine <-> Ubiquinone-8 + S-Adenosyl-homocysteine + 3 H+  (cytosol)
   Genes: iva:Isova_2413 or azo:azo2673 or hhf:E2K99_18810

11. S-Adenosyl-L-Methionine:3-(All-Trans-Octaprenyl)Benzene-1,2-Diol 2-O-Methyltransferase (rxn03395_c), EC 2.1.1.222
   2-Octaprenyl-6-hydroxyphenol + S-Adenosyl-L-methionine <-> 2-Octaprenyl-6-methoxyphenol + S-Adenosyl-homocysteine + H+  (cytosol)
   Genes: iva:Isova_2413 or azo:azo2673 or hhf:E2K99_18810

12. S-Adenosyl-L-Methionine:3-Polyprenylcatechol 1-O-Methyltransferase; (rxn33220_c), EC 2.1.1.-, 2.1.1.222
   3-Polyprenylcatechol + S-Adenosyl-L-methionine <-> 2-Polyprenyl-6-methoxyphenol + S-Adenosyl-homocysteine + H+  (cytosol)
   Genes: iva:Isova_2413 or azo:azo2673 or hhf:E2K99_18810

13. R08781 (rxn15785_c), EC 2.1.1.114, 2.1.1.64
   2-Polyprenyl-3-methyl-5-hydroxy-6-methoxy-1,4-benzoquinone + S-Adenosyl-L-methionine <-> Q + S-Adenosyl-homocysteine  (cytosol)
   Genes: iva:Isova_2413 or azo:azo2673 or hhf:E2K99_18810

14. R08774 (rxn15783_c), EC 2.1.1.201
   2-Polyprenyl-6-methoxy-1,4-benzoquinone + S-Adenosyl-L-methionine <-> 2-Polyprenyl-3-methyl-6-methoxy-1,4-benzoquinone + S-Adenosyl-homocysteine + H+  (cytosol)
   Genes: lga:LGAS_0051 or tmm:Tmari_1396

15. S-Adenosyl-L-Methione:Demethylmenaquinone Methyltransferase (rxn06831_c), EC 2.1.1.163
   S-Adenosyl-L-methionine + 2dmmq7 <-> mql7 + S-Adenosyl-homocysteine + H+  (cytosol)
   Genes: lga:LGAS_0051 or tmm:Tmari_1396

16. S-adenosyl-L-methione:demethylmenaquinol methyltransferase (rxn16584_c), EC 2.1.1.163
   Demethylmenaquinol + S-Adenosyl-L-methionine <-> Menaquinol + S-Adenosyl-homocysteine + H+  (cytosol)
   Genes: lga:LGAS_0051 or tmm:Tmari_1396

17. Nadh:Menaquinone Oxidoreductase (rxn11156_c), EC 1.6.5.2
   NADH + H+ + mql7 <-> NAD + Menaquinol  (cytosol)
   Genes: dgi:Desgi_2643

18. Tyrosine Transaminase (rxn37937_c), EC 2.6.1.1, 2.6.1.5, 2.6.1.57
   L-Tyrosine + 2-Oxoglutarate <-> p-hydroxyphenylpyruvate + L-Glutamate  (cytosol)
   Genes: mdv:C5Q96_00430 or pfu:PF0522

19. rxn03397_c, EC 2.1.1.201
   2-Octaprenyl-6-methoxy-1,4-benzoquinone + S-Adenosyl-L-methionine -> 2-Octaprenyl-3-methyl-6-methoxy-1,4-benzoquinone + S-Adenosyl-homocysteine + H+  (cytosol)
   Genes: lga:LGAS_0051 or tmm:Tmari_1396

20. RXN-2562 (rxn23800_c), EC 2.1.1.95
   delta-Tocopherol + S-Adenosyl-L-methionine -> beta-Tocopherol + S-Adenosyl-homocysteine + H+  (cytosol)
   Genes: mmt:Metme_4393

21. S-adenosyl-L-methionine:gamma-tocopherol 5-O-methyltransferase (rxn27334_c), EC 2.1.1.95
   gamma-Tocopherol + S-Adenosyl-L-methionine -> Vitamin E + S-Adenosyl-homocysteine + H+  (cytosol)
   Genes: mmt:Metme_4393